sucrose degradation VII (sucrose 3-dehydrogenase) in an organism or community that the file does not name
Subsystem of GCA_014131695.1 (dienerlab/2026_strain_course), a genome-scale metabolic model of an organism or community that the file does not name. It holds 3 reactions.

1. ATP:D-fructose 6-phosphotransferase, EC 2.7.1.4
   ATP + D-Fructose -> H+ + ADP + D-fructose-6-phosphate  (cytosol)
   KEGG R00760; MetaNetX MNXR106668

2. ATP:D-fructose 6-phosphotransferase, EC 2.7.1.4
   ATP + D-Fructose -> H+ + ADP + 6-O-phosphonato-beta-D-fructofuranose  (cytosol)

3. ATP:D-fructose 6-phosphotransferase, EC 2.7.1.4
   ATP + FRUCTOSE -> H+ + ADP + 6-O-phosphonato-beta-D-fructofuranose  (cytosol)